# De Novo Triacylglycerol Biosynthesis TG(15:0/18:0/18:3(9Z,12Z,15Z)) (SMP0016182, PW017057)

Organism: Homo sapiens
Category: Metabolic

## Description
A triglyceride (TG, triacylglycerol, TAG, or triacylglyceride) is an ester derived from glycerol and three fatty acids. Triglycerides are the main constituents of body fat in humans and other animals, as well as vegetable fat. They are also present in the blood to enable the bidirectional transference of adipose fat and blood glucose from the liver, and are a major component of human skin oils. (Wikipedia) De novo biosynthesis of triglycerides is also known as the phosphatidic acid pathway, and it is mainly associated with the liver and adipose tissue. All membrane-localized enzymes are coloured dark green in the image. First, dihydroxyacetone phosphate (or glycerone phosphate) from glycolysis is used by the cytosolic enzyme glycerol-3-phosphate dehydrogenase [NAD(+)] to synthesize sn-glycerol 3-phosphate. Second, the mitochondrial outer membrane enzyme glycerol-3-phosphate acyltransferase esterifies an acyl-group to the sn-1 position of sn-glycerol 3-phosphate to form 1-acyl-sn-glycerol 3-phosphate (lysophosphatidic acid or LPA). The next three steps are localized to the endoplasmic reticulum membrane. The enzyme 1-acyl-sn-glycerol-3-phosphate acyltransferase converts LPA into phosphatidic acid (1,2-diacyl-sn-glycerol 3-phosphate) by esterifying an acyl-group to the sn-2 position of the glycerol backbone. Next, magnesium-dependent phosphatidate phosphatase catalyzes the conversion of phosphatidic acid into diacylglycerol. Last, the enzyme diacylglycerol O-acyltransferase synthesizes triacylglycerol from diacylglycerol and a fatty acyl-CoA.

## Proteins
Glycerol-3-phosphate acyltransferase 1, mitochondrial (GPAM, Q9HCL2); Glycerol-3-phosphate dehydrogenase [NAD(+)], cytoplasmic (GPD1, P21695); 1-acyl-sn-glycerol-3-phosphate acyltransferase alpha (AGPAT1, Q99943); Diacylglycerol O-acyltransferase 1 (DGAT1, O75907); Phosphatidate phosphatase LPIN1 (LPIN1, Q14693)

## Metabolites
Coenzyme A; DG(15:0/18:0/0:0); Dihydroxyacetone phosphate; Glycerol 3-phosphate; Hydrogen Ion; LPA(15:0/0:0); NAD; NADH; PA(15:0/18:0); Pentadecanoyl-CoA; Phosphate; Stearoyl-CoA; TG(15:0/18:0/18:3(9Z,12Z,15Z))[iso6]; Water; alpha-Linolenoyl-CoA

## Steps
1. NADH + Dihydroxyacetone phosphate + Hydrogen Ion => NAD + Glycerol 3-phosphate; catalyst: Glycerol-3-phosphate dehydrogenase [NAD(+)], cytoplasmic (GPD1)
2. Pentadecanoyl-CoA + Glycerol 3-phosphate => Coenzyme A + LPA(15:0/0:0); catalyst: Glycerol-3-phosphate acyltransferase 1, mitochondrial (GPAM)
3. Stearoyl-CoA + LPA(15:0/0:0) => Coenzyme A + PA(15:0/18:0); catalyst: 1-acyl-sn-glycerol-3-phosphate acyltransferase alpha (AGPAT1)
4. PA(15:0/18:0) + Water => DG(15:0/18:0/0:0) + Phosphate; catalyst: Phosphatidate phosphatase LPIN1 (LPIN1)
5. DG(15:0/18:0/0:0) + alpha-Linolenoyl-CoA => Coenzyme A + TG(15:0/18:0/18:3(9Z,12Z,15Z))[iso6]; catalyst: Diacylglycerol O-acyltransferase 1 (DGAT1)

## Linked pathways
Glycolysis via Dihydroxyacetone phosphate

## References
PMID 18238778, PMID 21873652, PMID 16214399, PMID 8944226, PMID 24549054, PMID 7772607, PMID 14702039, PMID 17974005